B_wexlerae (DriesClose/Validation-PaRMMoSaHN): SO4ASSIM-PWY2
Organism: an organism or community that the file does not name
4 reactions and 2 genes.

- ATP + Sulfate <-> PPi + APS in the cytosol. ATP:sulfate adenylyltransferase (EC 2.7.7.4), encoded by KMAKEL_10800 and KMAKEL_10805. KEGG R00529; MetaNetX MNXR104240.
- ATP + APS -> H+ + ADP + 3-phosphoadenylylsulfate in the cytosol. ATP:adenylylsulfate 3'-phosphotransferase (EC 2.7.1.25), encoded by KMAKEL_10805. KEGG R00509; MetaNetX MNXR95159.
- ATP + Selenate -> PPi + H+ + Adenylylselenate in the cytosol. ATP:selenate adenylyltransferase (EC 2.7.7.4), encoded by KMAKEL_10800 and KMAKEL_10805. KEGG R04929; MetaNetX MNXR109227.
- ATP + Adenylylselenate -> H+ + ADP + 3'-Phosphoadenylylselenate in the cytosol. ATP:adenylylsulfate 3'-phosphotransferase (EC 2.7.1.25), encoded by KMAKEL_10805. KEGG R04928; MetaNetX MNXR109226.